Aminobenzoate degradation in Leuconostoc carnosum (strain JB16)
Subsystem of Path2Models BMID000000142592, a genome-scale metabolic model of Leuconostoc carnosum (strain JB16). It holds 1 reaction and 1 gene.
The model assigns no subsystems; reactions are grouped by the KEGG pathway of their KEGG reaction, so a group may be only a fragment of its pathway. Arrows are two-way because the pipeline did not curate directions.

1. Benzoyl phosphate phosphohydrolase, EC 3.6.1.7
   H2O + Benzoyl phosphate <-> 2 H(+) + benzoate + phosphate  (intracellular)
   Genes: C270_06010